Biosynthesis of unsaturated fatty acids in Neisseria gonorrhoeae (strain ATCC 700825 / FA 1090)
Subsystem of Path2Models BMID000000141702, a genome-scale metabolic model of Neisseria gonorrhoeae (strain ATCC 700825 / FA 1090). It holds 7 reactions and 8 genes.
The model assigns no subsystems; reactions are grouped by the KEGG pathway of their KEGG reaction, so a group may be only a fragment of its pathway. Arrows are two-way because the pipeline did not curate directions.

1. R07765, EC 1.3.1.93
   H(+) + NADH(2-) + (2E)-Octadecenoyl-[acp] <-> Octadecanoyl-[acyl-carrier protein] + NAD(+)  (intracellular)
   Genes: NGO1666

2. R07764, EC 4.2.1.134
   H2O + (2E)-Octadecenoyl-[acp] <-> 3-Hydroxyoctadecanoyl-[acp]  (intracellular)
   Genes: NGO1804

3. R07763, EC 1.1.1.100
   H(+) + 3-Oxostearoyl-[acp] + NADPH <-> 3-Hydroxyoctadecanoyl-[acp] + NADP(+)  (intracellular)
   Genes: NGO2163

4. R07759, EC 1.1.1.-, 1.1.1.211, 1.1.1.330
   H(+) + 3-oxooctadecanoyl-CoA(4-) + NADPH <-> 3-hydroxyoctadecanoyl-CoA(4-) + NADP(+)  (intracellular)
   Genes: NGO2163

5. R07762, EC 2.3.1.179, 2.3.1.199, 2.3.1.41
   CO(2) + 3-Oxostearoyl-[acp] + holo-[acyl-carrier protein] <-> carboxyacetyl-[acyl-carrier protein] + palmitoyl-[acyl-carrier protein]  (intracellular)
   Genes: NGO1352 or NGO1763

6. Palmitoyl-CoA hydrolase, EC 3.1.2.2, 3.1.2.22
   H2O + palmitoyl-CoA <-> H(+) + palmitate + CoA  (intracellular)
   Genes: NGO1078 or NGO0530 or NGO1213

7. Stearoyl-CoA hydrolase, EC 3.1.2.2, 3.1.2.20
   H2O + stearoyl-CoA(4-) <-> H(+) + CoA + stearate  (intracellular)